SRR22360822_bin.23 (ParkinsonLab/Chicken_microbiome): PWY-8328
Organism: an organism or community that the file does not name
3 reactions.

1. Acetate:CoA ligase (AMP-forming) (rxn00175_c0), EC 6.2.1.1
   ATP + CoA + Acetate → PPi + H+ + AMP + Acetyl-CoA  (cytosol)

2. ATP:acetate adenylyltransferase (rxn00226_c0), EC 6.2.1.1
   ATP + Acetate → PPi + Acetyl adenylate  (cytosol)

3. acetyl adenylate:CoA acetyltransferase (rxn00176_c0), EC 6.2.1.1
   CoA + Acetyl adenylate → H+ + AMP + Acetyl-CoA  (cytosol)